AGORA2 Enterococcus faecium E1392: Purine synthesis
Organism: Enterococcus faecium E1392
11 reactions and 12 genes.

1. adenylsuccinate lyase (ADSL1r), EC 4.3.2.2
   N6-(1,2-Dicarboxyethyl)-AMP <=> AMP + Fumarate  (cytosol)
   Genes: OI1_RS07990
   Rhea 16856; KEGG R01083; MetaNetX MNXR95493

2. adenylosuccinate lyase (ADSL2r), EC 4.3.2.2
   (S)-2-[5-Amino-1-(5-phospho-D-ribosyl)imidazole-4-carboxamido]succinate <=> 5-Amino-1-(5-Phospho-D-ribosyl)imidazole-4-carboxamide + Fumarate  (cytosol)
   Genes: OI1_RS07990
   MetaNetX MNXR95494

3. Phosphoribosylaminoimidazolecarboxamide Formyltransferase (AICART), EC 2.1.2.3
   10-Formyltetrahydrofolate + 5-Amino-1-(5-Phospho-D-ribosyl)imidazole-4-carboxamide <=> 5-Formamido-1-(5-phospho-D-ribosyl)imidazole-4-carboxamide + 5,6,7,8-Tetrahydrofolate  (cytosol)
   Genes: 1138894.3.186_12.peg
   Rhea 22195; KEGG R04560; MetaNetX MNXR95639

4. IMP Cyclohydrolase (IMPC), EC 2.1.2.3, 3.5.4.10
   H2O + IMP <=> 5-Formamido-1-(5-phospho-D-ribosyl)imidazole-4-carboxamide  (cytosol)
   Genes: 1138894.3.186_12.peg
   Rhea 18448; KEGG R01127; MetaNetX MNXR100783

5. Glutamine Phosphoribosyldiphosphate Amidotransferase (GLUPRT), EC 2.4.2.14
   L-glutamine + H2O + 5-Phospho-alpha-D-ribose 1-diphosphate => L-glutamate + Diphosphate + 5-Phospho-beta-D-ribosylamine  (cytosol)
   Genes: 1138894.3.183.peg
   Rhea 14908; KEGG R01072; MetaNetX MNXR100287

6. phosphoribosylglycinamide synthetase (PRAGS), EC 6.3.4.13
   ATP + Glycine + 5-Phospho-beta-D-ribosylamine => ADP + N1-(5-Phospho-D-ribosyl)glycinamide + H+ + phosphate  (cytosol)
   Genes: 1138894.3.187.peg
   MetaNetX MNXR69784

7. phosphoribosylglycinamide formyltransferase, irreversible (GARFTi), EC 2.1.2.2
   10-Formyltetrahydrofolate + N1-(5-Phospho-D-ribosyl)glycinamide => N2-Formyl-N1-(5-phospho-D-ribosyl)glycinamide + H+ + 5,6,7,8-Tetrahydrofolate  (cytosol)
   Genes: 1138894.3.185_3.peg
   MetaNetX MNXR2551

8. Phosphoribosylformylglycinamidine Synthase (PRFGS), EC 6.3.5.3
   ATP + N2-Formyl-N1-(5-phospho-D-ribosyl)glycinamide + L-glutamine + H2O => ADP + 2-(Formamido)-N1-(5-phospho-D-ribosyl)acetamidine + L-glutamate + H+ + phosphate  (cytosol)
   Genes: 1138894.3.180_7.peg or 1138894.3.181_6.peg or 1138894.3.182_5.peg
   MetaNetX MNXR103165

9. phosphoribosylaminoimidazole synthase (PRAIS), EC 6.3.3.1
   ATP + 2-(Formamido)-N1-(5-phospho-D-ribosyl)acetamidine => ADP + 5-amino-1-(5-phospho-D-ribosyl)imidazole + 2 H+ + phosphate  (cytosol)
   Genes: 1138894.3.184_8.peg
   MetaNetX MNXR103157

10. Phosphoribosylaminoimidazole carboxylase (AIRC4), EC 4.1.1.21
   5-amino-1-(5-phospho-D-ribosyl)imidazole + ATP + Bicarbonate => 5-amino-1-(5-phospho-D-ribosyl)imidazole-4-carboxylate + ADP + H+ + phosphate  (cytosol)
   Genes: 1138894.3.174_22.peg or 1138894.3.175_9.peg
   MetaNetX MNXR79878

11. phosphoribosylaminoimidazolesuccinocarboxamide synthase (PRASCSi), EC 6.3.2.6
   5-amino-1-(5-phospho-D-ribosyl)imidazole-4-carboxylate + L-aspartate + ATP => (S)-2-[5-Amino-1-(5-phospho-D-ribosyl)imidazole-4-carboxamido]succinate + ADP + H+ + phosphate  (cytosol)
   Genes: 1138894.3.179_10.peg
   MetaNetX MNXR103158

Genes: OI1_RS07990, 1138894.3.186_12.peg, 1138894.3.174_22.peg, 1138894.3.175_9.peg, 1138894.3.185_3.peg, 1138894.3.183.peg, 1138894.3.187.peg, 1138894.3.184_8.peg, 1138894.3.179_10.peg, 1138894.3.180_7.peg, 1138894.3.181_6.peg, 1138894.3.182_5.peg